SRR9206143.asm1 (Gibbons-Lab/2021_microbiome_course_data): Reactions with no subsystem
Organism: an organism or community that the file does not name
45 reactions and 34 genes.

- NADH + Phenylacetaldehyde <-> NAD+ + Phenylethyl alcohol in the cytosol. Aryl alcohol dehydrogenase, encoded by k141_58_102.
- 3'-Phosphoadenylylselenate + Reduced thioredoxin -> 2 H+ + Adenosine 3',5'-bisphosphate + Selenite + Oxidized thioredoxin in the cytosol. Phosphoadenylyl selenate reductase  thioredoxin, encoded by k141_36_20 or k141_37_45.
- 5-amino-1-(5-phospho-D-ribosyl)imidazole + S-Adenosyl-L-methionine -> 4-Amino-2-methyl-5-phosphomethylpyrimidine + Carbon monoxide + 5'-Deoxyadenosine + Formate + H+ + L-Methionine in the cytosol. Phosphomethylpyrimidine synthase, encoded by k141_137_11.
- 4-Amino-2-methyl-5-phosphomethylpyrimidine + ATP -> 2-Methyl-4-amino-5-hydroxymethylpyrimidine diphosphate + ADP + H+ in the cytosol. 4-amino-5-hydroxymethyl-2-methylpyrimidine 5-phosphotransferase (ATP), no gene assigned.
- 0.000223 10-Formyltetrahydrofolate + 0.513689 L-Alanine + 0.000223 S-Adenosyl-L-methionine + 0.295792 L-Arginine + 0.241055 L-Asparagine + 0.241055 L-Aspartate + 54.1248 ATP + 0.005205 Calcium + 0.005205 Chloride + 0.000576 CoA + 0.0001 Co2+ + 0.133508 CTP + 0.000709 Copper + 0.09158 L-Cysteine + 0.026166 DATP + 0.027017 DCTP + 0.027017 DGTP + 0.026166 DTTP + 0.000223 FAD + 0.006715 Fe2+ + 0.007808 Iron (Fe3+) + 0.26316 L-Glutamine + 0.26316 L-Glutamate + 0.612638 Glycine + 0.215096 GTP + 48.6015 H2O + 0.094738 L-Histidine + 0.290529 L-Isoleucine + 0.195193 Potassium + 0.450531 L-Leucine + 0.343161 L-Lysine + 0.153686 L-Methionine + 0.008675 Magnesium + 0.000223 5,10-Methylenetetrahydrofolate + 0.000691 Manganese + 0.0001 Menaquinol 8 + 0.001831 NAD+ + 0.000447 NADP+ + 0.185265 L-Phenylalanine + 0.221055 L-Proline + 0.000223 Pyridoxal 5'-phosphate + 0.000223 Riboflavin C17H20N4O6 + 0.215792 L-Serine + 0.004338 Sulfate + 0.000223 5,6,7,8-Tetrahydrofolate + 0.000223 Thiamine diphosphate + 0.253687 L-Threonine + 0.056843 L-Tryptophan + 0.137896 L-Tyrosine + 0.1 Undecaprenyl-diphospho-N-acetylmuramoyl-(N-acetylglucosamine)-L-ala-D-glu-meso-2,6-diaminopimeloyl-D-ala-D-ala + 0.144104 UTP + 0.423162 L-Valine + 0.000341 Zinc -> 53.95 ADP + 53.95 H+ + 53.9457 Phosphate + 0.773903 Diphosphate in the cytosol. Biomass reaction, no gene assigned.
- Chorismate + Ammonia -> Anthranilate + H2O + Pyruvate in the cytosol. Anthranilate synthase (NH3), encoded by k141_140_82 and k141_140_83.
- 2 H+ + Pyruvate + Thiamine diphosphate -> 2-(alpha-Hydroxyethyl)thiamine diphosphate + CO2 in the cytosol. Pyruvate acetaldehydetransferase (decarboxylating), encoded by k141_119_289 and k141_61_12.
- 2-(alpha-Hydroxyethyl)thiamine diphosphate + 2-Oxobutanoate -> (S)-2-Aceto-2-hydroxybutanoate + H+ + Thiamine diphosphate in the cytosol. 2-aceto-2-hydroxybutanoate synthase, encoded by k141_119_289 and k141_61_12.
- 2-(alpha-Hydroxyethyl)thiamine diphosphate <-> Acetaldehyde + Thiamine diphosphate in the cytosol. PDC, no gene assigned.
- 2-(alpha-Hydroxyethyl)thiamine diphosphate + Pyruvate -> (S)-2-Acetolactate + H+ + Thiamine diphosphate in the cytosol. Acetolactate synthase, encoded by k141_119_289 and k141_61_12.
- 2 H+ + NADH + Ammonia + Pyruvate -> L-Alanine + H2O + NAD+ in the cytosol. L-alanine dehydrogenase, encoded by k141_119_13.
- L-Aspartate + H2O + O2 -> Hydrogen peroxide + H+ + Ammonia + Oxaloacetate in the cytosol. L-aspartate oxidase (deaminating; oxaloacetate), encoded by k141_127_73.
- 2 Hydrogen peroxide -> 2 H2O + O2 in the periplasm. Catalase  periplasm, encoded by k141_67_95.
- ATP + Ammonia + UTP -> ADP + CTP + H+ + Phosphate in the cytosol. CTP synthase (NH3), encoded by k141_140_1.
- N2-Formyl-N1-(5-phospho-D-ribosyl)glycinamide + 2 H+ + 5,6,7,8-Tetrahydrofolate -> N1-(5-Phospho-D-ribosyl)glycinamide + H2O + 5,10-Methenyltetrahydrofolate in the cytosol. FGFT, encoded by k141_141_69 or k141_15_128.
- Flavodoxin (oxidized) - obsolete + H+ + NADPH -> Flavodoxin (reduced) - obsolete + NADP+ in the cytosol. Flavodoxin reductase (NADPH) (EC 1.19.1.1), encoded by k141_140_98 or k141_75_29.
- D-Galactose <-> Alpha D galactose in the cytosol. Aldose 1 epimerase, encoded by k141_110_32.
- Alpha D galactose + ATP -> ADP + Alpha-D-Galactose 1-phosphate + H+ in the cytosol. Galactokinase, encoded by k141_110_30.
- ATP + L-Glutamate + Ammonia -> ADP + L-Glutamine + Phosphate in the cytosol. Glutamine synthetase, encoded by k141_140_70 or k141_52_110.
- ATP + L-Glutamate + TRNA (Glu) -> AMP + L-Glutamyl-tRNA(Glu) + Diphosphate in the cytosol. Glutamyl tRNA synthetase, encoded by k141_118_77.
- L-Histidinol + NAD+ -> 2 H+ + L-Histidinal + NADH in the cytosol. Histidinol dehydrogenase, encoded by k141_36_38.
- H2O + L-Histidinal + NAD+ -> H+ + L-Histidine + NADH in the cytosol. Histidinal dehydrogenase, encoded by k141_36_38.
- H2O + 4 Porphobilinogen -> 4 H+ + Hydroxymethylbilane + 4 Ammonia in the cytosol. Hydroxymethylbilane synthase, no gene assigned.
- 2-C-methyl-D-erythritol 2,4-cyclodiphosphate + 2 Reduced ferredoxin + H+ -> 2 Oxidized ferredoxin + 1-hydroxy-2-methyl-2-(E)-butenyl 4-diphosphate + H2O in the cytosol. 2C-methyl-D-erythritol 2,4 cyclodiphosphate dehydratase (FRDX), encoded by k141_92_54.
- Hydrogen peroxide + H+ + NADH -> 2 H2O + NAD+ in the cytosol. NADH peroxidase (EC 1.11.1.1), encoded by k141_92_27 or (k141_53_81 and k141_53_82).
- H+ + NADH + O2 -> Hydrogen peroxide + NAD+ in the cytosol. NADH oxidase (EC 1.6.3.1, 1.6.3.3), encoded by k141_92_27.
- H+ + O-Succinylbenzoyl-CoA -> 1,4-Dihydroxy-2-naphthoyl-CoA + H2O in the cytosol. Naphthoate synthase a, encoded by k141_22_58.
- 1,4-Dihydroxy-2-naphthoyl-CoA + H2O -> CoA + 1,4-Dihydroxy-2-naphthoate + H+ in the cytosol. Naphthoate synthase b, no gene assigned.
- NAD+ + O-Phospho-4-hydroxy-L-threonine -> 2-Amino-3-oxo-4-phosphonooxybutyrate + H+ + NADH in the cytosol. Pyrodoxine-5-phosphate synthase a, encoded by k141_46_1.
- 2-Amino-3-oxo-4-phosphonooxybutyrate + H+ -> 3-Amino-2-oxopropyl phosphate + CO2 in the cytosol. Pyrodoxine-5-phosphate synthase b, no gene assigned.
- 3-Amino-2-oxopropyl phosphate + 1-deoxy-D-xylulose 5-phosphate <-> 2 H2O + H+ + Pyridoxine 5'-phosphate + Phosphate in the cytosol. Pyrodoxine-5-phosphate synthase c, encoded by k141_31_41.
- Farnesyl diphosphate + 4 Isopentenyl diphosphate -> All-trans-Heptaprenyl diphosphate + 4 Diphosphate in the cytosol. Prenyl transferase, encoded by k141_77_56.
- C'-(3-Indolyl)-glycerol 3-phosphate -> Glyceraldehyde 3-phosphate + Indole in the cytosol. Tryptophan synthase, encoded by k141_140_81 and k141_140_87.
- Indole + L-Serine <-> H2O + L-Tryptophan in the cytosol. Tryptophan synthase, encoded by k141_140_81 and k141_140_87.
- Indolepyruvate + L-Phenylalanine <-> Phenylpyruvate + L-Tryptophan in the cytosol. Aromatic amino acid aminotransferase phenylalanine, encoded by k141_117_31.
- 4-Methyl-2-oxopentanoate + L-Phenylalanine <-> L-Leucine + Phenylpyruvate in the cytosol. Aromatic amino acid aminotransferase phenylalanine, encoded by k141_117_31.
- 4-Methyl-2-oxopentanoate + L-Tryptophan <-> Indolepyruvate + L-Leucine in the cytosol. Aromatic amino acid aminotransferase tryptophan, encoded by k141_117_31.
- (S)-3-Methyl-2-oxopentanoate + L-Tryptophan <-> L-Isoleucine + Indolepyruvate in the cytosol. Aromatic amino acid aminotransferase tryptophan, encoded by k141_117_31.
- (S)-3-Methyl-2-oxopentanoate + L-Phenylalanine <-> L-Isoleucine + Phenylpyruvate in the cytosol. Aromatic amino acid aminotransferase phenylalanine, encoded by k141_117_31.
- (S)-3-Methyl-2-oxopentanoate + L-Tyrosine <-> 3-(4-Hydroxyphenyl)pyruvate + L-Isoleucine in the cytosol. Aromatic amino acid aminotransferase tyrosine, encoded by k141_117_31.
- 4-Methyl-2-oxopentanoate + L-Tyrosine <-> 3-(4-Hydroxyphenyl)pyruvate + L-Leucine in the cytosol. Aromatic amino acid aminotransferase tyrosine, encoded by k141_117_31.
- Phenylpyruvate + L-Tyrosine <-> 3-(4-Hydroxyphenyl)pyruvate + L-Phenylalanine in the cytosol. Aromatic amino acid aminotransferase tyrosine, encoded by k141_117_31.
- Indolepyruvate + L-Tyrosine <-> 3-(4-Hydroxyphenyl)pyruvate + L-Tryptophan in the cytosol. Aromatic amino acid aminotransferase tyrosine, encoded by k141_117_31.
- Glyoxylate + 2 H+ + NADH + Ammonia -> Glycine + H2O + NAD+ in the cytosol. Glycine oxidoreductase (NADH), encoded by k141_119_13.
- Glycine + H2O + O2 -> Glyoxylate + Hydrogen peroxide + H+ + Ammonia in the cytosol. Glycine oxidase, encoded by k141_137_10.

Genes: k141_58_102, k141_119_289, k141_61_12, k141_36_20, k141_37_45, k141_137_11, k141_119_13, k141_140_82, k141_140_83, k141_127_73, k141_67_95, k141_140_1, k141_141_69, k141_15_128, k141_140_98, k141_75_29, k141_110_30, k141_110_32, k141_140_70, k141_52_110, k141_118_77, k141_137_10, k141_36_38, k141_92_54, k141_92_27, k141_53_81, k141_53_82, k141_22_58, k141_46_1, k141_31_41, k141_77_56, k141_140_81, k141_140_87, k141_117_31